De Novo Triacylglycerol Biosynthesis TG(a-25:0/20:0/i-15:0) (PW148540)

Organism: Mus musculus
Category: Metabolic
Propagated by homology from PW039920

Summary:
A triglyceride (TG, triacylglycerol, TAG, or triacylglyceride) is an ester derived from glycerol and three fatty acids. Triglycerides are the main constituents of body fat in humans and other animals, as well as vegetable fat. They are also present in the blood to enable the bidirectional transference of adipose fat and blood glucose from the liver, and are a major component of human skin oils. (Wikipedia) De novo biosynthesis of triglycerides is also known as the phosphatidic acid pathway, and it is mainly associated with the liver and adipose tissue. All membrane-localized enzymes are coloured dark green in the image. First, dihydroxyacetone phosphate (or glycerone phosphate) from glycolysis is used by the cytosolic enzyme glycerol-3-phosphate dehydrogenase [NAD(+)] to synthesize sn-glycerol 3-phosphate. Second, the mitochondrial outer membrane enzyme glycerol-3-phosphate acyltransferase esterifies an acyl-group to the sn-1 position of sn-glycerol 3-phosphate to form 1-acyl-sn-glycerol 3-phosphate (lysophosphatidic acid or LPA). The next three steps are localized to the endoplasmic reticulum membrane. The enzyme 1-acyl-sn-glycerol-3-phosphate acyltransferase converts LPA into phosphatidic acid (1,2-diacyl-sn-glycerol 3-phosphate) by esterifying an acyl-group to the sn-2 position of the glycerol backbone. Next, magnesium-dependent phosphatidate phosphatase catalyzes the conversion of phosphatidic acid into diacylglycerol. Last, the enzyme diacylglycerol O-acyltransferase synthesizes triacylglycerol from diacylglycerol and a fatty acyl-CoA.

Reactions among these elements:
1. Dihydroxyacetone phosphate + NADH => Glycerol 3-phosphate + NAD; catalysed by Glycerol-3-phosphate dehydrogenase [NAD(+)], cytoplasmic (Gpd1)
2. Anteisopentacosanoyl-CoA + Glycerol 3-phosphate => Coenzyme A + LysoPA(a-25:0/0:0); catalysed by Glycerol-3-phosphate acyltransferase (Gpam)
3. LysoPA(a-25:0/0:0) + Eicosanoyl-CoA => Coenzyme A + PA(a-25:0/20:0); catalysed by 1-Acyl-sn-glycerol-3-phosphate acyltransferase
4. PA(a-25:0/20:0) + Water => DG(a-25:0/20:0/0:0) + Phosphate; catalysed by Phosphatidate phosphatase
5. DG(a-25:0/20:0/0:0) + Isopentadecanoyl-CoA => TG(a-25:0/20:0/i-15:0) + Coenzyme A; catalysed by Diacylglycerol O-acyltransferase

Proteins:
Glycerol-3-phosphate dehydrogenase [NAD(+)], cytoplasmic (Gpd1, P13707)

Metabolites:
Anteisopentacosanoyl-CoA; Coenzyme A; DG(a-25:0/20:0/0:0); Dihydroxyacetone phosphate; Eicosanoyl-CoA; Glycerol 3-phosphate; Hydrogen Ion; Isopentadecanoyl-CoA; LysoPA(a-25:0/0:0); NAD; NADH; PA(a-25:0/20:0); Phosphate; TG(a-25:0/20:0/i-15:0); Water